One subsystem of AGORA2 Streptococcus agalactiae STIR CD 01, a genome-scale metabolic model of Streptococcus agalactiae STIR CD 01, version 2.01: 4 reactions and 1 gene.

- CMP-N-acetyl-beta-neuraminate(2-) + ganglioside GM1 ⇌ CMP + GD1b + H+ in the cytosol. GD1b synthase, encoded by SAG0120_RS0106555.
- N-Acetyl-D-galactosaminyl-1,4-beta-N-acetylneuraminyl-2,3-alpha-D- galactosyl-1,4-beta-D-glucosylceramide + CMP-N-acetyl-beta-neuraminate(2-) ⇌ CMP + GD2 + H+ in the cytosol. GD2 synthase, encoded by SAG0120_RS0106555.
- CMP-N-acetyl-beta-neuraminate(2-) + GT1a ⇌ CMP + GQ1 + H+ in the cytosol. GQ1 synthase, encoded by SAG0120_RS0106555.
- CMP-N-acetyl-beta-neuraminate(2-) + N-acetylneuraminosyl-D-galactosyl-N-acetyl-D-galactosaminyl-(N-acetylneuraminosyl)-D-galactosyl-D-glucosylceramide dianion ⇌ CMP + GT1b + H+ in the cytosol. GT1b synthase, encoded by SAG0120_RS0106555.

Subsystem: O-glycan degradation